A KEGG organism pathway
Organism: Metamycoplasma orale (Prokaryotes > Bacteria > Mycoplasmatota > Metamycoplasma)
Genes are placed on KEGG's reference pathway by orthology. The organism may not use every step.
Only part of this genome's gene assignments is listed here.

[Reaction sequence 1 (genes listed for only part of it)]
Step 1: UMP <=> UDP. ATP + UMP <=> ADP + UDP (R00158, EC 2.7.4.22). Catalysed by uridylate kinase: pyrH (NCTC10112_00431).
Step 2: UDP <=> UTP. Reaction R00156.
Step 3: UTP => CTP. ATP + UTP + Ammonia <=> ADP + Orthophosphate + CTP (R00571, EC 6.3.4.2). Catalysed by CTP synthase: pyrG (NCTC10112_00137). Alternatively: ATP + UTP + L-Glutamine + H2O <=> ADP + Orthophosphate + CTP + L-Glutamate (R00573, EC 6.3.4.2). Catalysed by CTP synthase: pyrG.
Step 4: CTP <=> CDP. Reaction R00570.

[Further reactions]
* dTMP => dTDP. ATP + dTMP <=> ADP + dTDP (R02094, EC 2.7.4.9). Catalysed by dTMP kinase: MCYN0832 (NCTC10112_00167).
* Inosine <=> Hypoxanthine. Inosine + Orthophosphate <=> Hypoxanthine + alpha-D-Ribose 1-phosphate (R01863, EC 2.4.2.1). Catalysed by purine-nucleoside phosphorylase: deoD (NCTC10112_00110).
* AMP <=> ADP. ATP + AMP <=> 2 ADP (R00127, EC 2.7.4.3). Catalysed by adenylate kinase: adk (NCTC10112_00180).
* GMP <=> GDP. ATP + GMP <=> ADP + GDP (R00332, EC 2.7.4.8). Catalysed by guanylate kinase: gmk (NCTC10112_00448).
* Guanosine <=> Guanine. Guanosine + Orthophosphate <=> Guanine + alpha-D-Ribose 1-phosphate (R02147, EC 2.4.2.1). Catalysed by purine-nucleoside phosphorylase: deoD.
* Adenine <=> AMP. AMP + Diphosphate <=> Adenine + 5-Phospho-alpha-D-ribose 1-diphosphate (R00190, EC 2.4.2.7). Catalysed by adenine phosphoribosyltransferase: apt (NCTC10112_00290).
* Hypoxanthine => IMP. IMP + Diphosphate <=> Hypoxanthine + 5-Phospho-alpha-D-ribose 1-diphosphate (R01132, EC 2.4.2.8). Catalysed by hypoxanthine phosphoribosyltransferase: hpt (NCTC10112_00057).
* Deoxyguanosine <=> Guanine. Deoxyguanosine + Orthophosphate <=> Guanine + 2-Deoxy-D-ribose 1-phosphate (R01969, EC 2.4.2.1). Catalysed by purine-nucleoside phosphorylase: deoD.
* Guanine => GMP. GMP + Diphosphate <=> Guanine + 5-Phospho-alpha-D-ribose 1-diphosphate (R01229, EC 2.4.2.8). Catalysed by hypoxanthine phosphoribosyltransferase: hpt.
* dGMP <=> dGDP. ATP + dGMP <=> ADP + dGDP (R02090, EC 2.7.4.8). Catalysed by guanylate kinase: gmk.
* Uracil => UMP. UMP + Diphosphate <=> Uracil + 5-Phospho-alpha-D-ribose 1-diphosphate (R00966, EC 2.4.2.9). Catalysed by uracil phosphoribosyltransferase: upp (NCTC10112_00113).
* Uridine <=> Uracil. Uridine + Orthophosphate <=> Uracil + alpha-D-Ribose 1-phosphate (R01876, EC 2.4.2.2). Catalysed by pyrimidine-nucleoside phosphorylase: pdp (NCTC10112_00111).
* CMP <=> CDP. ATP + CMP <=> ADP + CDP (R00512, EC 2.7.4.25). Catalysed by CMP/dCMP kinase: cmk (NCTC10112_00031).
* Cytidine => Uridine. Cytidine + H2O <=> Uridine + Ammonia (R01878, EC 3.5.4.5). Catalysed by cytidine deaminase: cdd (NCTC10112_00045).
* Cytidine <=> Cytosine. Cytidine + Orthophosphate <=> Cytosine + alpha-D-Ribose 1-phosphate (R02296, EC 2.4.2.2). Catalysed by pyrimidine-nucleoside phosphorylase: pdp.
* dCMP => dUMP. dCMP + H2O <=> dUMP + Ammonia (R01663, EC 3.5.4.12). Catalysed by dCMP deaminase: NCTC10112_00247.
* dUMP => dUDP. ATP + dUMP <=> ADP + dUDP (R02098, EC 2.7.4.9). Catalysed by dTMP kinase: MCYN0832.
* Deoxyuridine => dUMP. ATP + Deoxyuridine <=> ADP + dUMP (R02099, EC 2.7.1.21). Catalysed by thymidine kinase: tdk (NCTC10112_00233).
* dCMP <=> dCDP. ATP + dCMP <=> ADP + dCDP (R01665, EC 2.7.4.25). Catalysed by CMP/dCMP kinase: cmk.
* Deoxycytidine => Deoxyuridine. Deoxycytidine + H2O <=> Deoxyuridine + Ammonia (R02485, EC 3.5.4.5). Catalysed by cytidine deaminase: cdd.
* Thymidine => dTMP. ATP + Thymidine <=> ADP + dTMP (R01567, EC 2.7.1.21). Catalysed by thymidine kinase: tdk.
* Thymidine <=> Thymine. Thymidine + Orthophosphate <=> Thymine + 2-Deoxy-D-ribose 1-phosphate (R01570, EC 2.4.2.2). Catalysed by pyrimidine-nucleoside phosphorylase: pdp.
* Adenosine <=> Adenine. Adenosine + Orthophosphate <=> Adenine + alpha-D-Ribose 1-phosphate (R01561, EC 2.4.2.1). Catalysed by purine-nucleoside phosphorylase: deoD.
* Xanthine => Xanthosine 5'-phosphate. Xanthosine 5'-phosphate + Diphosphate <=> Xanthine + 5-Phospho-alpha-D-ribose 1-diphosphate (R02142, EC 2.4.2.8). Catalysed by hypoxanthine phosphoribosyltransferase: hpt.
* Xanthosine <=> Xanthine. Xanthosine + Orthophosphate <=> Xanthine + alpha-D-Ribose 1-phosphate (R02297, EC 2.4.2.1). Catalysed by purine-nucleoside phosphorylase: deoD.
* Deoxyinosine <=> Hypoxanthine. Deoxyinosine + Orthophosphate <=> Hypoxanthine + 2-Deoxy-D-ribose 1-phosphate (R02748, EC 2.4.2.1). Catalysed by purine-nucleoside phosphorylase: deoD.
* dAMP <=> dADP. ATP + dAMP <=> ADP + dADP (R01547, EC 2.7.4.3). Catalysed by adenylate kinase: adk.
* Deoxyadenosine <=> Adenine. Deoxyadenosine + Orthophosphate <=> Adenine + 2-Deoxy-D-ribose 1-phosphate (R02557, EC 2.4.2.1). Catalysed by purine-nucleoside phosphorylase: deoD.

Name of this pathway: Nucleotide metabolism - Metamycoplasma orale
KEGG pathway mob01232
Class: Pathway map
